Synthesis and degradation of ketone bodies in Methanoregula formicica (strain DSM 22288 / NBRC 105244 / SMSP)
Subsystem of Path2Models BMID000000142471, a genome-scale metabolic model of Methanoregula formicica (strain DSM 22288 / NBRC 105244 / SMSP). It holds 2 reactions and 2 genes.
The model assigns no subsystems; reactions are grouped by the KEGG pathway of their KEGG reaction, so a group may be only a fragment of its pathway. Arrows are two-way because the pipeline did not curate directions.

1. acetyl-CoA:acetoacetyl-CoA C-acetyltransferase (thioester-hydrolysing, carboxymethyl-forming) (MNXR2982_i), EC 2.3.3.10, 4.1.3.5
   H(+) + CoA + (3S)-3-hydroxy-3-methylglutaryl-CoA(5-) <-> acetoacetyl-CoA(4-) + H2O + acetyl-CoA(4-)  (intracellular)
   Genes: METFOR_RS00115

2. Acetyl-CoA:acetyl-CoA C-acetyltransferase (MNXR341_i), EC 2.3.1.16, 2.3.1.9
   CoA + acetoacetyl-CoA(4-) <-> 2 acetyl-CoA(4-)  (intracellular)
   Genes: METFOR_RS00120

Genes: METFOR_RS00120, METFOR_RS00115